EMBL GEMs Escherichia coli O104 H4 str 2011C 3493: Citric Acid Cycle
Organism: Escherichia coli O104 H4 str 2011C 3493
15 reactions and 29 genes.
The model file names no subsystems; reactions are grouped by the subsystem or pathway that their identifiers have in BiGG, VMH, KEGG or MetaCyc, so a group may be only a fragment of its pathway.

1. Fumarate reductase (FRD3), EC 1.3.99.1
   2-Demethylmenaquinol 8 + Fumarate => 2-Demethylmenaquinone 8 + Succinate  (cytosol)
   Genes: YP_006781228.1 and YP_006781229.1 and YP_006781230.1 and YP_006781231.1

2. Succinyl-CoA synthetase (ADP-forming) (SUCOAS), EC 6.2.1.5
   ATP + CoA + Succinate <=> ADP + Phosphate + Succinyl-CoA  (cytosol)
   Genes: YP_006780274.1 and YP_006780275.1

3. Fumarase (FUM), EC 4.2.1.2
   Fumarate + H2O <=> L-Malate  (cytosol)
   Genes: YP_006779126.1 or YP_006779127.1 or YP_006781302.1

4. Malate dehydrogenase (MDH), EC 1.1.1.37
   L-Malate + NAD+ <=> H+ + NADH + Oxaloacetate  (cytosol)
   Genes: YP_006777287.1 or YP_006777857.1 or YP_006780143.1

5. Citrate synthase (CS), EC 2.3.3.3
   Acetyl-CoA + H2O + Oxaloacetate => Citrate + CoA + H+  (cytosol)
   Genes: YP_006780283.1

6. Aconitase (ACONT), EC 4.2.1.3
   Citrate <=> Isocitrate  (cytosol)
   Genes: YP_006779478.1 or YP_006780237.1 or YP_006780859.1

7. Aconitase (half-reaction B, Isocitrate hydro-lyase) (ACONTb), EC 4.2.1.3
   Cis-Aconitate + H2O <=> Isocitrate  (cytosol)
   Genes: YP_006779478.1 or YP_006780237.1 or YP_006780859.1

8. Isocitrate dehydrogenase (NADP) (ICDHyr), EC 1.1.1.42
   Isocitrate + NADP+ <=> 2-Oxoglutarate + CO2 + NADPH  (cytosol)
   Genes: YP_006779655.1

9. 2-Oxogluterate dehydrogenase (AKGDH), EC 2.3.1.61
   2-Oxoglutarate + CoA + NAD+ => CO2 + NADH + Succinyl-CoA  (cytosol)
   Genes: YP_006780276.1 and YP_006780277.1 and YP_006780861.1

10. Aconitase (half-reaction A, Citrate hydro-lyase) (ACONTa), EC 4.2.1.3
   Citrate <=> Cis-Aconitate + H2O  (cytosol)
   Genes: YP_006779478.1 or YP_006780237.1 or YP_006780859.1

11. Citrate lyase (CITL), EC 4.1.3.6
   Citrate => Acetate + Oxaloacetate  (cytosol)
   Genes: (YP_006780373.1 and YP_006780374.1 and YP_006780375.1) or (YP_006780373.1 and YP_006780374.1 and YP_006780375.1 and YP_006780376.1)

12. Malate dehydrogenase (ubiquinone 8 as acceptor) (MDH2)
   L-Malate + Ubiquinone-8 => Oxaloacetate + Ubiquinol-8  (cytosol)
   Genes: YP_006778384.1

13. Malate dehydrogenase (menaquinone 8 as acceptor) (MDH3)
   L-Malate + Menaquinone 8 => Menaquinol 8 + Oxaloacetate  (cytosol)
   Genes: YP_006778384.1

14. Fumarate reductase (FRD2)
   Fumarate + Menaquinol 8 => Menaquinone 8 + Succinate  (cytosol)
   Genes: YP_006781228.1 and YP_006781229.1 and YP_006781230.1 and YP_006781231.1

15. Succinate dehydrogenase (SUCD1), EC 1.3.5.1
   FADH2 + Fumarate => FAD + Succinate  (cytosol)
   Genes: YP_006780278.1 and YP_006780279.1 and YP_006780280.1 and YP_006780281.1